A KEGG organism pathway
Organism: Pseudomonas putida NBRC 14164 (Prokaryotes > Bacteria > other Gammaproteobacteria > Pseudomonas)
Projected from a reference pathway through KEGG orthologs, so not all of it need apply to this organism.

Reaction sequence 1
(1) Uracil <=> 5,6-Dihydrouracil. 5,6-Dihydrouracil + NAD+ <=> Uracil + NADH + H+ (R00977, EC 1.3.1.1). Catalysed by dihydropyrimidine dehydrogenase (NAD+) subunit PreT: preT (PP4_17180); dihydropyrimidine dehydrogenase (NAD+) subunit PreA: preA (PP4_17170).
(2) 5,6-Dihydrouracil <=> 3-Ureidopropionate. 5,6-Dihydrouracil + H2O <=> 3-Ureidopropionate (R02269, EC 3.5.2.2). Catalysed by dihydropyrimidinase: pydB (PP4_17190).
(3) 3-Ureidopropionate <=> beta-Alanine. 3-Ureidopropionate + H2O <=> beta-Alanine + CO2 + Ammonia (R00905, EC 3.5.1.6). Catalysed by beta-ureidopropionase / N-carbamoyl-L-amino-acid hydrolase: PP4_17210, PP4_33600.
(4) New starting compound: Thymine => (R)-5,6-Dihydrothymine. (R)-5,6-Dihydrothymine + NAD+ <=> Thymine + NADH + H+ (R11026, EC 1.3.1.1). Catalysed by dihydropyrimidine dehydrogenase (NAD+) subunit PreT: preT; dihydropyrimidine dehydrogenase (NAD+) subunit PreA: preA.
(5) (R)-5,6-Dihydrothymine => (R)-3-Ureidoisobutyrate. (R)-5,6-Dihydrothymine + H2O <=> (R)-3-Ureidoisobutyrate (R03055, EC 3.5.2.2). Catalysed by dihydropyrimidinase: pydB.
(6) (R)-3-Ureidoisobutyrate => (R)-3-Amino-2-methylpropanoate. (R)-3-Ureidoisobutyrate + H2O <=> (R)-3-Amino-2-methylpropanoate + CO2 + Ammonia (R04666, EC 3.5.1.6). Catalysed by beta-ureidopropionase / N-carbamoyl-L-amino-acid hydrolase: PP4_17210, PP4_33600.

Further reactions
Propanoyl-CoA <=> Propenoyl-CoA. Electron-transferring flavoprotein + Propanoyl-CoA <=> Reduced electron-transferring flavoprotein + Propenoyl-CoA (R04432, EC 1.3.8.1). Catalysed by butyryl-CoA dehydrogenase: PP4_35990.
Propenoyl-CoA <=> 3-Hydroxypropionyl-CoA. 3-Hydroxypropionyl-CoA <=> Propenoyl-CoA + H2O (R03045, EC 4.2.1.17). Catalysed by enoyl-CoA hydratase: paaF (PP4_26090), dcaE (PP4_27160), PP4_35980; 3-hydroxyacyl-CoA dehydrogenase / enoyl-CoA hydratase / 3-hydroxybutyryl-CoA epimerase / enoyl-CoA isomerase: fadB (PP4_37140).
3-Oxopropanoate => Acetyl-CoA. 3-Oxopropanoate + CoA + NAD+ <=> Acetyl-CoA + CO2 + NADH + H+ (R00705, EC 1.2.1.18, 1.2.1.27). Catalysed by malonate-semialdehyde dehydrogenase (acetylating) / methylmalonate-semialdehyde dehydrogenase: mmsA (PP4_06700), mmsA (PP4_06790).
3-Oxopropanoate => Acetyl-CoA. 3-Oxopropanoate + CoA + NADP+ <=> Acetyl-CoA + CO2 + NADPH + H+ (R00706, EC 1.2.1.18). Catalysed by malonate-semialdehyde dehydrogenase (acetylating) / methylmalonate-semialdehyde dehydrogenase: mmsA.
3-Oxopropanoate <=> beta-Alanine. L-Alanine + 3-Oxopropanoate <=> Pyruvate + beta-Alanine (R00907, EC 2.6.1.18). Catalysed by beta-alanine--pyruvate transaminase: bauA (PP4_06690).
beta-Alanine => Pantothenate. ATP + (R)-Pantoate + beta-Alanine <=> AMP + Diphosphate + Pantothenate (R02473, EC 6.3.2.1). Catalysed by pantoate--beta-alanine ligase: panC (PP4_46790).
3-Aminopropanal => beta-Alanine. 3-Aminopropanal + NAD+ + H2O <=> beta-Alanine + NADH + H+ (R00904, EC 1.2.1.3). Catalysed by aldehyde dehydrogenase (NAD+): yfmT (PP4_20800), PP4_21020, PP4_48050.
4-Aminobutyraldehyde => 4-Aminobutanoate. 4-Aminobutyraldehyde + NAD+ + H2O <=> 4-Aminobutanoate + NADH + H+ (R02549, EC 1.2.1.19, 1.2.1.3). Catalysed by aldehyde dehydrogenase (NAD+): yfmT, PP4_21020, PP4_48050; aminobutyraldehyde dehydrogenase: prr (PP4_42310).

This pathway is beta-Alanine metabolism - Pseudomonas putida NBRC 14164.
KEGG pathway ppun00410
Class: Metabolism > Metabolism of other amino acids

Modules complete in this genome
Pyrimidine degradation, uracil => beta-alanine, thymine => 3-aminoisobutanoate (M00046)
